NT5011 (franciscozorrilla/melanie_screen_GEMs): Alanine and Aspartate Metabolism
Organism: an organism or community that the file does not name
9 reactions and 8 genes.
The model file names no subsystems; reactions are grouped by the subsystem or pathway that their identifiers have in BiGG, VMH, KEGG or MetaCyc, so a group may be only a fragment of its pathway.

- L-Alanine <=> D-Alanine in the cytosol. Alanine racemase (EC 5.1.1.1), encoded by NZ_LR027880_1_1945.
- 2-Oxoglutarate + L-Alanine <=> L-Glutamate + Pyruvate in the cytosol. L-alanine transaminase (EC 2.6.1.2), encoded by NZ_LR027880_1_3347.
- 2-Oxoglutarate + L-Aspartate <=> L-Glutamate + Oxaloacetate in the cytosol. Aspartate transaminase (EC 2.6.1.1), encoded by NZ_LR027880_1_1213.
- L-Alanine + Oxaloacetate <=> L-Aspartate + Pyruvate in the cytosol. E L-alanine-alpha-keto acid aminotransferase (EC 2.6.1.12), encoded by NZ_LR027880_1_1213.
- L-Aspartate + ATP + L-Glutamine + H2O => AMP + L-Asparagine + L-Glutamate + H+ + Diphosphate in the cytosol. Asparagine synthase (glutamine-hydrolysing) (EC 6.3.5.4), encoded by NZ_LR027880_1_2760 or NZ_LR027880_1_3193.
- L-Asparagine + H2O => L-Aspartate + Ammonium in the cytosol. L-asparaginase (EC 3.5.1.38), encoded by NZ_LR027880_1_1549.
- L-Aspartate + ATP + Ammonium => AMP + L-Asparagine + H+ + Diphosphate in the cytosol. Asparagine synthetase (EC 6.3.1.1), encoded by NZ_LR027880_1_2835.
- 4-Phospho-L-aspartate + H+ + NADPH => L-Aspartate 4-semialdehyde + NADP+ + Phosphate in the cytosol. Aspartate semialdehyde dehydrogenase  irreversible (EC 1.2.1.11), encoded by NZ_LR027880_1_1750.
- L-Asparagine + H2O => L-Aspartate + Ammonium in the periplasm. L-asparaginase (EC 3.5.1.38), no gene assigned.